# Lipoic acid metabolism - Streptococcus agalactiae ILRI112
KEGG pathway sagr00785
Organism: Streptococcus agalactiae ILRI112 (Prokaryotes > Bacteria > Bacilli > Streptococcus)
Projected from a reference pathway through KEGG orthologs, so not all of it need apply to this organism.
Class: Metabolism > Metabolism of cofactors and vitamins

Pyruvate oxidation, pyruvate => acetyl-CoA (module M00307, complete in this genome):
1) Pyruvate + Thiamin diphosphate => 2-(alpha-Hydroxyethyl)thiamine diphosphate. Pyruvate + Thiamin diphosphate <=> 2-(alpha-Hydroxyethyl)thiamine diphosphate + CO2 (R00014, EC 1.2.4.1). Catalysed by pyruvate dehydrogenase E1 component subunit alpha: SAIL_10220; pyruvate dehydrogenase E1 component subunit beta: SAIL_10230.
2) 2-(alpha-Hydroxyethyl)thiamine diphosphate + Enzyme N6-(lipoyl)lysine <=> [Dihydrolipoyllysine-residue acetyltransferase] S-acetyldihydrolipoyllysine + Thiamin diphosphate (R03270, EC 1.2.4.1). Catalysed by pyruvate dehydrogenase E1 component subunit alpha: SAIL_10220; pyruvate dehydrogenase E1 component subunit beta: SAIL_10230.
3) [Dihydrolipoyllysine-residue acetyltransferase] S-acetyldihydrolipoyllysine => Acetyl-CoA + Enzyme N6-(dihydrolipoyl)lysine. Acetyl-CoA + Enzyme N6-(dihydrolipoyl)lysine <=> CoA + [Dihydrolipoyllysine-residue acetyltransferase] S-acetyldihydrolipoyllysine (R02569, EC 2.3.1.12). Catalysed by pyruvate dehydrogenase E2 component (dihydrolipoyllysine-residue acetyltransferase): SAIL_10240.
- Alternative to steps 1-3: Pyruvate => Acetyl-CoA. Pyruvate + CoA + NAD+ <=> Acetyl-CoA + CO2 + NADH + H+ (R00209, EC 1.2.1.104). Catalysed by pyruvate dehydrogenase E1 component subunit alpha: SAIL_10220; pyruvate dehydrogenase E1 component subunit beta: SAIL_10230; dihydrolipoyl dehydrogenase: SAIL_10250; pyruvate dehydrogenase E2 component (dihydrolipoyllysine-residue acetyltransferase): SAIL_10240.
4) Enzyme N6-(dihydrolipoyl)lysine <=> Enzyme N6-(lipoyl)lysine. Enzyme N6-(dihydrolipoyl)lysine + NAD+ <=> Enzyme N6-(lipoyl)lysine + NADH + H+ (R07618, EC 1.8.1.4). Catalysed by dihydrolipoyl dehydrogenase: SAIL_10250.

Further reactions:
- Dihydrolipoylprotein => Enzyme N6-(dihydrolipoyl)lysine. Dihydrolipoylprotein + Lipoyl-carrier protein E2 <=> Glycine cleavage system H + Enzyme N6-(dihydrolipoyl)lysine (R12432, EC 2.3.1.204). Catalysed by lipoyl-[GcvH]:protein N-lipoyltransferase: SAIL_11760.
- Dihydrolipoylprotein <=> Lipoylprotein. Dihydrolipoylprotein + NAD+ <=> Lipoylprotein + NADH + H+ (R03815, EC 1.8.1.4). Catalysed by dihydrolipoyl dehydrogenase: SAIL_10250.
- (R)-Lipoate => Lipoyl-AMP. ATP + (R)-Lipoate <=> Diphosphate + Lipoyl-AMP (R07770, EC 6.3.1.20). Catalysed by lipoate---protein ligase: SAIL_10260, SAIL_11700.
- Octanoic acid => [Lipoyl-carrier protein E2]-N6-octanoyl-L-lysine. ATP + Octanoic acid + Lipoyl-carrier protein E2 <=> [Lipoyl-carrier protein E2]-N6-octanoyl-L-lysine + AMP + Diphosphate (R12429, EC 6.3.1.20). Catalysed by lipoate---protein ligase: SAIL_10260, SAIL_11700.
- (R)-Lipoate => Lipoylprotein. ATP + (R)-Lipoate + Glycine cleavage system H <=> Lipoylprotein + AMP + Diphosphate (R12433, EC 6.3.1.20). Catalysed by lipoate---protein ligase: SAIL_10260, SAIL_11700.
- Dihydrolipoate => Dihydrolipoyl-AMP. ATP + Dihydrolipoate <=> Dihydrolipoyl-AMP + Diphosphate (R12434). Catalysed by lipoate---protein ligase: SAIL_10260, SAIL_11700.
- (R)-Lipoate => Enzyme N6-(lipoyl)lysine. ATP + (R)-Lipoate + Lipoyl-carrier protein E2 <=> Enzyme N6-(lipoyl)lysine + AMP + Diphosphate (R12449, EC 6.3.1.20). Catalysed by lipoate---protein ligase: SAIL_10260, SAIL_11700.

Modules complete in this genome:
- Pyruvate oxidation, pyruvate => acetyl-CoA (M00307)
